Gut microbiome atlas model msp_0186: Propanoate metabolism
Organism: [Clostridium] sp. CAG:299 (metagenomic species pangenome msp_0186)
11 reactions.
The model file names no subsystems; reactions are grouped by the subsystem or pathway that their identifiers have in BiGG, VMH, KEGG or MetaCyc, so a group may be only a fragment of its pathway.

1. (2S,3R)-3-Hydroxybutane-1,2,3-tricarboxylate pyruvate-lyase, EC 4.1.3.30
   Methylisocitrate => Pyruvate + Succinate  (cytosol)

2. 1-Aminocyclopropane-1-carboxylate endolyase (deaminating), EC 3.5.99.7
   H2O + 1-Aminocyclopropane-1-carboxylate => NH3 + 2-Oxobutyrate  (cytosol)

3. 2-Hydroxybutyrate:NAD+ oxidoreductase, EC 1.1.1.27
   NADH + H+ + 2-Oxobutyrate => NAD + 2-Hydroxybutyrate  (cytosol)

4. Acetyl-CoA:formate C-acetyltransferase, EC 2.3.1.54
   CoA + 2-Oxobutyrate => Formate + Propionyl-CoA  (cytosol)

5. acetyl-CoA:phosphate acetyltransferase, EC 2.3.1.8
   Phosphate + H+ + Propionyl-CoA <=> CoA + Propionyl phosphate  (cytosol)

6. ATP:acetate phosphotransferase, EC 2.7.2.1, 2.7.2.15
   ADP + Propionyl phosphate => ATP + H+ + Propionate  (cytosol)

7. Propanoyl-CoA:(acceptor) 2,3-oxidoreductase, EC 1.3.99.3
   Propionyl-CoA + Electron-transferring flavoprotein <=> Acrylyl-CoA + Reduced electron-transferring flavoprotein  (cytosol)

8. 2-oxobutanoate:ferredoxin 2-oxidoreductase (CoA-propanoylating), EC 1.2.7.1, 1.2.7.2
   CoA + 2-Oxobutyrate + 2 Oxidizedferredoxin <=> CO2 + 2 H+ + Propionyl-CoA + 2 Reducedferredoxin  (cytosol)

9. Glycerone-phosphate phospho-lyase, EC 4.2.3.3
   Glycerone-phosphate => Phosphate + H+ + 2-Oxopropanal  (cytosol)

10. Propane-1,2-diol:NAD+ oxidoreductase, EC 1.1.1.77
   NADH + H+ + L-Lactaldehyde => NAD + 1,2-Propanediol  (cytosol)

11. Propane-1,3-diol:NAD+ 1-oxidoreductase, EC 1.1.1.202
   NADH + H+ + Propanal => NAD + Optal  (cytosol)